Valine, leucine, and isoleucine metabolism in Enterococcus faecalis 79 3
Subsystem of AGORA2 Enterococcus faecalis 79 3, a genome-scale metabolic model of Enterococcus faecalis 79 3, version 2.01. It holds 16 reactions and 8 genes.

1. (S)-2-methylbutanoyl-CoA:enzyme N6-(dihydrolipoyl)lysine S-(2-methylbutanoyl)transferase (2MEBCOADH), EC 2.3.1.168
   2-methylbutanoyl-CoA(4-) + dihydrolipoamide ⇌ S-(2-Methylbutanoyl)-dihydrolipoamide + CoA  (cytosol)
   Genes: WM7_RS14400

2. 3-methylbutanoyl-CoA:enzyme N6-(dihydrolipoyl)lysine (3MEBCOADH), EC 2.3.1.168
   dihydrolipoamide + Isovaleryl-CoA ⇌ S-(2-Methylbutanoyl)-dihydrolipoamide + CoA  (cytosol)
   Genes: WM7_RS14400

3. LPAMMBT2, EC 1.2.4.4
   2-Methyl-1-hydroxybutyl-TPP + lipoamide ⇌ S-(2-Methylbutanoyl)-dihydrolipoamide + Thiamine diphosphate  (cytosol)
   Genes: WM7_RS14410 and WM7_RS14405

4. Branched-chain alpha-keto acid dehydrogenase, E1 component, beta subunit (EC 1.2.4.4) (3MOBDC2)
   3-methyl-2-oxobutanoate + H+ + Thiamine diphosphate → 2-Methyl-1-hydroxypropyl-TPP + CO2  (cytosol)
   Genes: WM7_RS14405 and WM7_RS14410

5. LPAMMPT, EC 1.2.4.4
   2-Methyl-1-hydroxypropyl-TPP + lipoamide ⇌ S-(2-Methylpropanoyl)-dihydrolipoamide + Thiamine diphosphate  (cytosol)
   Genes: WM7_RS14410 and WM7_RS14405

6. 2-methylpropanoyl-coa[c]:enzyme N6-(dihydrolipoyl)lysine (DHLCOALT), EC 2.3.1.168
   dihydrolipoamide + isobutyryl-CoA(4-) ⇌ S-(2-Methylpropanoyl)-dihydrolipoamide + CoA  (cytosol)
   Genes: WM7_RS14400

7. 3 methyl 2 oxopentanoate decarboxylase (3MOPDC2), EC 1.2.4.4
   3-methyl-2-oxopentanoate + H+ + Thiamine diphosphate → 2-Methyl-1-hydroxybutyl-TPP + CO2  (cytosol)
   Genes: WM7_RS14405 and WM7_RS14410

8. 4-methyl-2-oxopentanoate decarboxylase (4MOPDC2), EC 1.2.4.4
   4-methyl-2-oxopentanoate + H+ + Thiamine diphosphate → 3-Methyl-1-hydroxybutyl-TPP + CO2  (cytosol)
   Genes: WM7_RS14405 and WM7_RS14410

9. LPAMMBT, EC 1.2.4.4
   3-Methyl-1-hydroxybutyl-TPP + lipoamide ⇌ S-(3-Methylbutanoyl)-dihydrolipoamide + Thiamine diphosphate  (cytosol)
   Genes: WM7_RS14405 and WM7_RS14410

10. pyruvatethiamin diphosphate acetaldehydetransferase (ACLS_a), EC 2.2.1.6
   H+ + Pyruvate + Thiamine diphosphate → CO2 + Hydroxy ethyl Thiamin diphosphate  (cytosol)
   Genes: WM7_RS12565 or (WM7_RS13275 and WM7_RS13280)

11. Lipoamide synthase (LPAMS), EC 1.2.4.1
   S-Acetyldihydrolipoamide + Thiamine diphosphate → Hydroxy ethyl Thiamin diphosphate + lipoamide  (cytosol)
   Genes: WM7_RS13275 and WM7_RS13280

12. Isoleucine Transaminase (ILETA), EC 2.6.1.42
   2-Oxoglutarate + L-isoleucine ⇌ 3-methyl-2-oxopentanoate + L-glutamate  (cytosol)
   Genes: 1169283.3.2141_18.peg

13. Leucine Transaminase (LEUTA), EC 2.6.1.42, 2.6.1.6, 2.6.1.67
   2-Oxoglutarate + L-leucine ⇌ 4-methyl-2-oxopentanoate + L-glutamate  (cytosol)
   Genes: 1169283.3.2141_18.peg

14. Valine Transaminase (VALTA), EC 2.6.1.42, 2.6.1.6
   2-Oxoglutarate + L-valine ⇌ 3-methyl-2-oxobutanoate + L-glutamate  (cytosol)
   Genes: 1169283.3.2141_18.peg

15. methylmalonate-semialdehyde dehydrogenase (MMSAD1), EC 1.2.1.27
   2-methyl-3-oxopropanoate + CoA + NAD+ → CO2 + NADH + Propanoyl-CoA  (cytosol)
   Genes: WM7_RS17105

16. methylmalonate-semialdehyde dehydrogenase (malonic semialdehyde) (MMSAD3), EC 1.2.1.27
   CoA + 3-oxopropanoate + NAD+ → Acetyl-CoA + CO2 + NADH  (cytosol)
   Genes: WM7_RS17105

Genes: WM7_RS14400, WM7_RS14405, WM7_RS14410, WM7_RS12565, WM7_RS13275, WM7_RS13280, 1169283.3.2141_18.peg, WM7_RS17105